One subsystem of Generated from BioCyc Pathway/Genome Database (bernardnguyen/RetSynth), a genome-scale metabolic model of an organism or community that the file does not name: 5 reactions and 4 genes.

1. RXN-11366, EC 2.3.1.205
   fumigaclavine B + acetyl-CoA -> fumigaclavine A + CoA  (CCO-CYTOSOL)
   Genes: G-11967

2. RXN-11367, EC 2.5.1.100
   fumigaclavine A + dimethylallyl diphosphate -> fumigaclavine C + diphosphate  (CCO-CYTOSOL)
   Genes: AFUA_2G17990

3. RXN-13476, EC 1.3.1.100
   chanoclavine-I aldehyde + NADPH + H+ -> dihydrochanoclavine-I aldehyde + NADP+  (CCO-CYTOSOL)
   Genes: AFUA_2G17960

4. RXN-13477
   dihydrochanoclavine-I aldehyde -> 6,8-dimethyl-6,7-didehydroergoline + H2O  (CCO-CYTOSOL)

5. festuclavine:NAD+ oxidoreductase, EC 1.5.1.44
   6,8-dimethyl-6,7-didehydroergoline + NADH + H+ -> festuclavine + NAD+  (CCO-CYTOSOL)
   Genes: AFUA_2G17970

Genes: G-11967, AFUA_2G17960, AFUA_2G17990, AFUA_2G17970

Subsystem: fumigaclavine biosynthesis